2702.498 (emmamglass/bacterialvaginosis_interactions): Thiamine metabolism
Organism: Gardnerella vaginalis
7 reactions and 5 genes.
The model file names no subsystems; reactions are grouped by the subsystem or pathway that their identifiers have in BiGG, VMH, KEGG or MetaCyc, so a group may be only a fragment of its pathway.
Identifiers like gva:HMPREF0424_1159 are KEGG genes, often of other species, which seem to stand in for this genome's matching genes.

reaction | equation | compartment | EC | gene rule | PMID
Hydroxymethylpyrimidine Kinase (Phosphorylating) | Toxopyrimidine + ATP <=> ADP + H+ + 4-Amino-5-phosphomethyl-2-methylpyrimidine | cytosol | 2.7.1.49 | gva:HMPREF0424_1159 | -
Hydroxymethylpyrimidine Phosphokinase | 4-Amino-5-phosphomethyl-2-methylpyrimidine + ATP <=> 4-Amino-2-methyl-5-diphosphomethylpyrimidine + ADP | cytosol | 2.7.4.7 | gva:HMPREF0424_1159 | -
glycine oxidase | Glycine => Iminoglycine + 2 H+ | cytosol | 1.4.3.19 | gva:HMPREF0424_1286 | -
Hydroxyethylthiazole Kinase | 4-Methyl-5--2-hydroxyethyl-thiazole + ATP <=> 4-Methyl-5--2-phosphoethyl-thiazole + ADP + H+ | cytosol | 2.7.1.50 | gva:HMPREF0424_1158 | -
Rxnqt-4191.D | Thiamine phosphate + H2O => Thiamin + Phosphate + H+ | cytosol | 3.1.3.-, 3.1.3.100, 3.1.3.2 | psuu:Psuf_007680 | -
Thiamine Pyrophosphokinase | ATP + Thiamin <=> AMP + TPP + H+ | cytosol | 2.7.6.2 | gva:HMPREF0424_0473 | -
Thiamin Diphosphate Phosphohydrolase | TPP + H2O <=> Phosphate + H+ + Thiamine phosphate | cytosol | 3.6.1.15 | psuu:Psuf_007680 | -